One subsystem of Escherichia coli str. K-12 substr. MG1655 merged with RP_model_1_1 (brsynth/rptools), a genome-scale metabolic model of Escherichia coli K-12: 8 reactions and 10 genes.
The model file names no subsystems; reactions are grouped by the subsystem or pathway that their identifiers have in BiGG, VMH, KEGG or MetaCyc, so a group may be only a fragment of its pathway.

- dCTP + ADP <-> ATP + dCDP in the cytoplasm. R16AA0DCC (EC 2.7.4.6), encoded by KAD_ECOLI or NDK_ECOLI. Rhea 27678, 27679; KEGG R02326; MetaNetX MNXR101939.
- dTDP + ADP <-> dTMP + ATP in the cytoplasm. R1CA49BF6 (EC 2.7.4.12, 2.7.4.13, 2.7.4.9), encoded by KTHY_ECOLI. Rhea 13517, 13518; KEGG R02094; MetaNetX MNXR97804.
- dTDP + ATP <-> dTTP + ADP in the cytoplasm. R47B0699A (EC 2.7.4.6), encoded by KAD_ECOLI or NDK_ECOLI. Rhea 27682, 27683; KEGG R02093; MetaNetX MNXR101937.
- H(+) + UDP + thioredoxin -> thioredoxin disulfide + H2O + dUDP in the cytoplasm. R784301B1 (EC 1.17.4.1), encoded by (RIR1_ECOLI and RIR2_ECOLI and THIO2_ECOLI) or (RIR1_ECOLI and RIR2_ECOLI and THIO_ECOLI). KEGG R02018; MetaNetX MNXR104066.
- ATP + dUDP <-> dUTP + ADP in the cytoplasm. R887C9CD5 (EC 2.7.4.6), encoded by KAD_ECOLI or NDK_ECOLI. Rhea 28582, 28583; KEGG R02331; MetaNetX MNXR101938.
- H2O + dUTP -> H(+) + diphosphate + dUMP in the cytoplasm. R562E14E9 (EC 3.6.1.-, 3.6.1.23, 3.6.1.9), encoded by DUT_ECOLI or NUDI_ECOLI. Rhea 10248, 10249; KEGG R02100; MetaNetX MNXR97822.
- H2O + CTP -> H(+) + CDP + phosphate in the cytoplasm. RB48251FC (EC 3.6.1.15, 3.6.1.5), encoded by RSGA_ECOLI. Rhea 29387, 29388; KEGG R00569; MetaNetX MNXR102045.
- H(+) + CDP + thioredoxin -> thioredoxin disulfide + H2O + dCDP in the cytoplasm. R7F408F74 (EC 1.17.4.1, 1.17.4.2), encoded by (RIR1_ECOLI and RIR2_ECOLI and THIO2_ECOLI) or (RIR1_ECOLI and RIR2_ECOLI and THIO_ECOLI). KEGG R02024; MetaNetX MNXR104064.

Genes: KAD_ECOLI, NDK_ECOLI, KTHY_ECOLI, DUT_ECOLI, NUDI_ECOLI, RIR1_ECOLI, RIR2_ECOLI, THIO2_ECOLI, THIO_ECOLI, RSGA_ECOLI

Subsystem: metacyc:pyrimidine deoxyribonucleotides de novo biosynthesis I